Valine, leucine, and isoleucine metabolism in an organism or community that the file does not name
Subsystem of ModelinRefCondition_sqdg183_6_9_12_c (bgoli/cbmpy-dev), a genome-scale metabolic model of an organism or community that the file does not name. It holds 14 reactions.
The model file names no subsystems; reactions are grouped by the subsystem or pathway that their identifiers have in BiGG, VMH, KEGG or MetaCyc, so a group may be only a fragment of its pathway.

- NAD+ + 3-Carboxy-2-hydroxy-4-methylpentanoate -> H+ + NADH + 3-Carboxy-4-methyl-2-oxopentanoate in the cytosol. 3-isopropylmalate dehydrogenase reversible (EC 1.1.1.85), no gene assigned.
- H+ + 3-Carboxy-4-methyl-2-oxopentanoate -> CO2 + 4-Methyl-2-oxopentanoate in the cytosol. 2-Oxo-4-methyl-3-carboxypentanoate decarboxylation (EC 1.1.1.85), no gene assigned.
- L-Glutamate + 4-Methyl-2-oxopentanoate -> 2-Oxoglutarate + L-Leucine in the cytosol. leucine transaminase (irreversible) (EC 2.6.1.42, 2.6.1.6, 2.6.1.67), no gene assigned.
- 2-Oxoglutarate + L-Valine <-> L-Glutamate + 3-Methyl-2-oxobutanoate in the cytosol. valine transaminase (EC 2.6.1.42, 2.6.1.6), no gene assigned.
- H2O + Acetyl-CoA + 3-Methyl-2-oxobutanoate -> H+ + CoA + 3-Carboxy-3-hydroxy-4-methylpentanoate in the cytosol. 2-isopropylmalate synthase (EC 2.3.3.13), no gene assigned.
- H2O + 2-Isopropylmaleate <-> 3-Carboxy-3-hydroxy-4-methylpentanoate in the cytosol. 2-isopropylmalate hydratase (EC 4.2.1.33), no gene assigned.
- 2-Oxoglutarate + L-Leucine <-> L-Glutamate + 4-Methyl-2-oxopentanoate in the cytosol. leucine transaminase (EC 2.6.1.42, 2.6.1.6, 2.6.1.67), no gene assigned.
- 2-Oxoglutarate + L-Isoleucine <-> L-Glutamate + (S)-3-Methyl-2-oxopentanoate in the cytosol. isoleucine transaminase (EC 2.6.1.42), no gene assigned.
- (R)-2,3-Dihydroxy-3-methylpentanoate -> H2O + (S)-3-Methyl-2-oxopentanoate in the cytosol. Dihydroxy-acid dehydratase (2,3-dihydroxy-3-methylpentanoate) (EC 4.2.1.9), no gene assigned.
- H+ + 2 Pyruvate -> CO2 + (S)-2-Acetolactate in the cytosol. acetolactate synthase (EC 2.2.1.6), no gene assigned.
- L-Threonine -> Ammonium + 2-Oxobutanoate in the cytosol. L-threonine deaminase (EC 4.3.1.19), no gene assigned.
- H+ + Pyruvate + 2-Oxobutanoate -> CO2 + (S)-2-Aceto-2-hydroxybutanoate in the cytosol. 2-aceto-2-hydroxybutanoate synthase (EC 2.2.1.6), no gene assigned.
- 3-Carboxy-2-hydroxy-4-methylpentanoate <-> H2O + 2-Isopropylmaleate in the cytosol. 3-isopropylmalate dehydratase (EC 4.2.1.33), no gene assigned.
- (R)-2,3-Dihydroxy-3-methylbutanoate -> H2O + 3-Methyl-2-oxobutanoate in the cytosol. dihydroxy-acid dehydratase (2,3-dihydroxy-3-methylbutanoate) (EC 4.2.1.9), no gene assigned.